One subsystem of AGORA2 Escherichia coli DEC3B, a genome-scale metabolic model of Escherichia coli DEC3B, version 2.01: 15 reactions and 21 genes.

1. 2-dehydro-3-deoxy-6-phosphogalactonate aldolase, EC 4.1.2.21
   2-Dehydro-3-deoxy-D-galactonate 6-phosphate <-> Glyceraldehyde 3-phosphate + Pyruvate  (cytosol)
   Genes: BE79_RS07275
   MetaNetX MNXR55208

2. Tagatose-bisphosphate aldolase, EC 4.1.2.40
   D-Tagatose 1,6-biphosphate <-> Dihydroxyacetone phosphate + Glyceraldehyde 3-phosphate  (cytosol)
   Genes: BE79_RS06905
   MetaNetX MNXR51075

3. galactose-6-phosphate isomerase, EC 5.3.1.26
   6-Phospho-D-galactose <-> D-Tagatose 6-phosphate  (cytosol)
   Genes: BE79_RS00390 or WP_000151715.1
   MetaNetX MNXR55526

4. Galactitol-1-phosphate dehydrogenase, EC 1.1.1.251
   Galactitol 1-phosphate + Nicotinamide adenine dinucleotide <-> proton + Nicotinamide adenine dinucleotide - reduced + D-Tagatose 6-phosphate  (cytosol)
   Genes: (WP_000844219.1 or BE79_RS12175) or (BE79_RS12175 or WP_000844219.1)
   MetaNetX MNXR2713

5. galactitol-1-phosphate:NAD+ oxidoreductase
   Galactitol 1-phosphate + Nicotinamide adenine dinucleotide <-> L-Tagatose 6-phosphate + Nicotinamide adenine dinucleotide - reduced  (cytosol)
   Genes: WP_000844219.1 or BE79_RS12175

6. 3-Ketolactose galactohydrolase
   3-Ketolactose + Water <-> 3-Keto-beta-D-galactose + beta D-glucose  (cytosol)
   Genes: WP_000177948.1 or BE79_RS23615

7. b-galactosidase, EC 3.2.1.23
   Water + Lactose -> D-Galactose + D-glucose  (cytosol)
   Genes: (WP_000177948.1 or BE79_RS23615) or (WP_000177948.1 or BE79_RS23615)
   MetaNetX MNXR93705

8. D-Galactose:NAD+ 1-oxidoreductase
   D-Galactose + proton + Nicotinamide adenine dinucleotide - reduced <-> galactitol + Nicotinamide adenine dinucleotide  (cytosol)
   Genes: WP_001186359.1

9. D-Galactose:NADP+ 1-Oxidoreductase, EC 1.1.1.21
   D-Galactose + proton + Nicotinamide adenine dinucleotide phosphate - reduced <-> galactitol + Nicotinamide adenine dinucleotide phosphate  (cytosol)
   Genes: WP_001186359.1
   Rhea 37970; KEGG R01095; MetaNetX MNXR100003

10. Galactokinase, EC 2.7.1.6
   ATP + D-Galactose -> ADP + D-galactopyranose 1-phosphate + proton  (cytosol)
   Genes: BE79_RS21695 or WP_000053415.1
   MetaNetX MNXR32659

11. Galactose-1-Phosphate Uridylyltransferase, EC 2.7.7.10, 2.7.7.64
   D-galactopyranose 1-phosphate + proton + UTP <-> Diphosphate + UDP-D-galactose(2-)  (cytosol)
   Genes: WP_000191541.1 or BE79_RS21690
   Rhea 14212; KEGG R00502; MetaNetX MNXR100014

12. UDPglucose 4-Epimerase, EC 5.1.3.2
   UDPglucose <-> UDP-D-galactose(2-)  (cytosol)
   Genes: BE79_RS21685 or WP_001265443.1 or BE79_RS12390
   KEGG R00291; MetaNetX MNXR105057

13. UDPglucose-Hexose-1-Phosphate Uridylyltransferase, EC 2.7.7.12
   D-galactopyranose 1-phosphate + UDPglucose <-> D-Glucose 1-phosphate + UDP-D-galactose(2-)  (cytosol)
   KEGG R00955; MetaNetX MNXR105090

14. UTP-Glucose-1-Phosphate Uridylyltransferase, EC 2.7.7.9
   D-Glucose 1-phosphate + proton + UTP <-> Diphosphate + UDPglucose  (cytosol)
   Genes: BE79_RS12395 or WP_000718995.1 or WP_000183060.1 or BE79_RS17445
   MetaNetX MNXR69105

15. 1,4-Lactone hydroxyacylhydrolase
   1,4-Lactone + Water <-> 4-Hydroxyacid + proton  (cytosol)
   Genes: WP_000635546.1

Subsystem: Galactose metabolism